pentose phosphate pathway (non-oxidative branch) II in an organism or community that the file does not name
Subsystem of output_orthofinder_from_IAI1 (PaulineGHG/aucomana), a genome-scale metabolic model of an organism or community that the file does not name. It holds 5 reactions and 6 genes.

reaction | equation | compartment | EC | gene rule | PMID
SEDOBISALDOL-RXN: fructose-bisphosphate aldolase, class II | D-sedoheptulose 1,7-bisphosphate <-> glycerone phosphate + D-erythrose 4-phosphate | cytosol | - | (EcHS_A3083) or (EcHS_A2233) | -
2TRANSKETO-RXN: transketolase 2, thiamin-binding | D-erythrose 4-phosphate + D-xylulose 5-phosphate <-> β-D-fructofuranose 6-phosphate + D-glyceraldehyde 3-phosphate | cytosol | - | (EcHS_A2594) or (EcHS_A3093) | -
1TRANSKETO-RXN: transketolase 2, thiamin-binding | D-sedoheptulose 7-phosphate + D-glyceraldehyde 3-phosphate <-> D-ribose 5-phosphate + D-xylulose 5-phosphate | cytosol | - | (EcHS_A2594) or (EcHS_A3093) | -
RIB5PISOM-RXN: ribose 5-phosphate isomerase, constitutive | D-ribose 5-phosphate <-> D-ribulose 5-phosphate | cytosol | - | EcHS_A3072 | -
RIBULP3EPIM-RXN: D-ribulose-5-phosphate 3-epimerase | D-ribulose 5-phosphate <-> D-xylulose 5-phosphate | cytosol | - | EcHS_A3582 | -